AGORA2 Ralstonia pickettii 12J: Biotin metabolism
Organism: Ralstonia pickettii 12J
5 reactions and 6 genes.

- L-alanine + H+ + Pimeloyl-CoA ⇌ 8-Amino-7-oxononanoate + CO2 + CoA in the cytosol. 8-amino-7-oxononanoate synthase (EC 2.3.1.47), encoded by RPIC_RS06805.
- 8-Amino-7-oxononanoate + S-Adenosyl-L-methionine ⇌ S-Adenosyl-4-methylthio-2-oxobutanoate + 7,8-Diaminononanoate in the cytosol. adenosylmethionine-8-amino-7-oxononanoate transaminase (EC 2.6.1.62), encoded by RPIC_RS06800.
- ATP + CO2 + 7,8-Diaminononanoate → ADP + Dethiobiotin + 3 H+ + phosphate in the cytosol. dethiobiotin synthase (EC 6.3.3.3), encoded by RPIC_RS06810.
- S-Adenosyl-L-methionine + Dethiobiotin + Sulfur → Biotin + 5-Deoxyadenosine + H+ + L-methionine in the cytosol. Biotin synthase (EC 2.8.1.6), encoded by RPIC_RS00560.
- Holocarboxylase (biotin covalent bound to Lys residue of apoC) + ATP + Bicarbonate → ADP + Carboxybiotin-carboxyl-carrier protein + H+ + phosphate in the cytosol. biotin-carboxyl-carrier-protein:carbon-dioxide ligase (ADP-forming), encoded by unknown genes and RPIC_RS14925 and RPIC_RS14930.

Genes: RPIC_RS06800, RPIC_RS06805, RPIC_RS14925, RPIC_RS14930, RPIC_RS00560, RPIC_RS06810